# Butanoate metabolism - Corynebacterium diphtheriae PW8
KEGG pathway cdw00650
Organism: Corynebacterium diphtheriae PW8 (Prokaryotes > Bacteria > Actinomycetota > Corynebacterium)
Derived from the reference map by orthology, which does not show that the pathway is active here.
Class: Metabolism > Carbohydrate metabolism

Reactions:
* Succinate semialdehyde => Succinate. Succinate semialdehyde + NAD+ + H2O <=> Succinate + NADH + H+ (R00713, EC 1.2.1.16). Catalysed by succinate-semialdehyde dehydrogenase / glutarate-semialdehyde dehydrogenase: CDPW8_0805, CDPW8_2311.
* Succinate semialdehyde => Succinate. Succinate semialdehyde + NADP+ + H2O <=> Succinate + NADPH + H+ (R00714, EC 1.2.1.16, 1.2.1.79). Catalysed by succinate-semialdehyde dehydrogenase / glutarate-semialdehyde dehydrogenase: CDPW8_0805, CDPW8_2311.
* Succinate <=> Fumarate. Quinone + Succinate <=> Hydroquinone + Fumarate (R02164, EC 1.3.5.1). Catalysed by succinate dehydrogenase flavoprotein subunit: sdhA (CDPW8_0372); succinate dehydrogenase iron-sulfur subunit: sdhC (CDPW8_0373); succinate dehydrogenase cytochrome b subunit: sdhB (CDPW8_0371).
* Pyruvate => Acetyl-CoA. Acetyl-CoA + Formate <=> CoA + Pyruvate (R00212, EC 2.3.1.54). Catalysed by formate C-acetyltransferase: pflB (CDPW8_0382).
* Pyruvate => (S)-2-Acetolactate. (S)-2-Acetolactate + CO2 <=> 2 Pyruvate (R00226, EC 2.2.1.6). Catalysed by acetolactate synthase I/II/III large subunit: ilvB (CDPW8_1074); acetolactate synthase I/III small subunit: ilvN (CDPW8_1075).
* (S)-2-Acetolactate => (R)-Acetoin. (S)-2-Acetolactate <=> (R)-Acetoin + CO2 (R02948, EC 4.1.1.5). Catalysed by acetolactate decarboxylase: alsD (CDPW8_0954).
* (R)-Acetoin <=> (R,R)-Butane-2,3-diol. (R,R)-Butane-2,3-diol + NAD+ <=> (R)-Acetoin + NADH + H+ (R02946, EC 1.1.1.4). Catalysed by (R,R)-butanediol dehydrogenase / meso-butanediol dehydrogenase / diacetyl reductase: CDPW8_2105.
* Diacetyl => (R)-Acetoin. (R)-Acetoin + NAD+ <=> Diacetyl + NADH + H+ (R02855, EC 1.1.1.303). Catalysed by (R,R)-butanediol dehydrogenase / meso-butanediol dehydrogenase / diacetyl reductase: CDPW8_2105.
* Succinyl-CoA <=> Succinate. Succinyl-CoA + Acetate <=> Acetyl-CoA + Succinate (R10343, EC 2.8.3.18). Catalysed by succinyl-CoA:acetate CoA-transferase: cat1 (CDPW8_1873).
* meso-2,3-Butanediol <=> (S)-Acetoin. meso-2,3-Butanediol + NAD+ <=> (S)-Acetoin + NADH + H+ (R10504, EC 1.1.1.-). Catalysed by (R,R)-butanediol dehydrogenase / meso-butanediol dehydrogenase / diacetyl reductase: CDPW8_2105.
